Biosynthesis of secondary metabolites - Methylobacterium radiotolerans (part 2 of 3)
KEGG pathway mrd01110
Organism: Methylobacterium radiotolerans (Prokaryotes > Bacteria > Alphaproteobacteria > Methylobacterium)
The steps and any description are KEGG's general ones. This genome's genes are matched to them by orthology.

Ornithine-ammonia cycle (module M00978, partly present)
(1) Ammonia <=> L-Glutamine. ATP + L-Glutamate + Ammonia <=> ADP + Orthophosphate + L-Glutamine (R00253, EC 6.3.1.2). Catalysed by glutamine synthetase: Mrad2831_5127, Mrad2831_5128.
(2) L-Glutamine <=> Carbamoyl phosphate. 2 ATP + L-Glutamine + HCO3- + H2O <=> 2 ADP + Orthophosphate + L-Glutamate + Carbamoyl phosphate (R00575, EC 6.3.5.5). Catalysed by carbamoyl-phosphate synthase large subunit: Mrad2831_0567; carbamoyl-phosphate synthase small subunit: Mrad2831_0570.
(3) Carbamoyl phosphate <=> L-Citrulline. Carbamoyl phosphate + L-Ornithine <=> Orthophosphate + L-Citrulline (R01398, EC 2.1.3.3). Catalysed by ornithine carbamoyltransferase: Mrad2831_2317.
(4) L-Citrulline <=> N-(L-Arginino)succinate. ATP + L-Citrulline + L-Aspartate <=> AMP + Diphosphate + N-(L-Arginino)succinate (R01954, EC 6.3.4.5). Catalysed by argininosuccinate synthase: Mrad2831_0609.
(5) N-(L-Arginino)succinate <=> L-Arginine. N-(L-Arginino)succinate <=> Fumarate + L-Arginine (R01086, EC 4.3.2.1). Catalysed by argininosuccinate lyase: Mrad2831_0630, Mrad2831_4504.
(6) L-Arginine <=> CO2 + Ammonia. Reaction R13308. No gene is listed for this step.

Pantothenate biosynthesis, valine/L-aspartate => pantothenate (module M00119, partly present)
(1) L-Valine <=> 3-Methyl-2-oxobutanoic acid. Reaction R01214 (Mrad2831_1636, Mrad2831_5588), as in step 5 of module M00019.
(2) 3-Methyl-2-oxobutanoic acid <=> 2-Dehydropantoate. 5,10-Methylenetetrahydrofolate + 3-Methyl-2-oxobutanoic acid + H2O <=> Tetrahydrofolate + 2-Dehydropantoate (R01226, EC 2.1.2.11). Catalysed by 3-methyl-2-oxobutanoate hydroxymethyltransferase: Mrad2831_1962.
(3) 2-Dehydropantoate <=> (R)-Pantoate. (R)-Pantoate + NADP+ <=> 2-Dehydropantoate + NADPH + H+ (R02472, EC 1.1.1.169). Catalysed by 2-dehydropantoate 2-reductase: Mrad2831_0085, Mrad2831_3569.
(4) New starting compound: L-Aspartate <=> beta-Alanine. Reaction R00489. No gene is listed for this step.
(5) (R)-Pantoate + beta-Alanine <=> Pantothenate. ATP + (R)-Pantoate + beta-Alanine <=> AMP + Diphosphate + Pantothenate (R02473, EC 6.3.2.1). Catalysed by pantoate--beta-alanine ligase: Mrad2831_4085.

Trehalose biosynthesis, D-glucose-1P => trehalose (module M00565, partly present)
(1) D-Glucose 1-phosphate <=> ADP-glucose. Reaction R00948. No gene is listed for this step.
(2) ADP-glucose <=> Amylose. ADP-glucose + Amylose <=> ADP + Amylose (R02421, EC 2.4.1.21). Catalysed by starch synthase: Mrad2831_1596.
(3) Amylose <=> Starch (R02110, EC 2.4.1.18). Catalysed by 1,4-alpha-glucan branching enzyme: Mrad2831_1597.
(4) Starch <=> Maltodextrin. Starch + n H2O <=> (n+1) Maltodextrin (R11261, EC 3.2.1.68). Catalysed by isoamylase: Mrad2831_1151, Mrad2831_1486.
(5) Maltodextrin <=> 1-alpha-D-[(1->4)-alpha-D-Glucosyl](n-1)-alpha-D-glucopyranoside. Reaction R01824. No gene is listed for this step.
(6) 1-alpha-D-[(1->4)-alpha-D-Glucosyl](n-1)-alpha-D-glucopyranoside <=> alpha,alpha-Trehalose. 1-alpha-D-[(1->4)-alpha-D-Glucosyl](n-1)-alpha-D-glucopyranoside + H2O <=> alpha,alpha-Trehalose + Maltodextrin (R11256, EC 3.2.1.141). Catalysed by maltooligosyltrehalose trehalohydrolase: Mrad2831_1601.

C10-C20 isoprenoid biosynthesis, bacteria (module M00364, partly present)
(1) Dimethylallyl diphosphate + Isopentenyl diphosphate <=> Geranyl diphosphate. Dimethylallyl diphosphate + Isopentenyl diphosphate <=> Diphosphate + Geranyl diphosphate (R01658, EC 2.5.1.1). Catalysed by farnesyl diphosphate synthase: Mrad2831_0612; geranylgeranyl diphosphate synthase, type II: Mrad2831_2821.
(2) Geranyl diphosphate + Isopentenyl diphosphate <=> trans,trans-Farnesyl diphosphate. Geranyl diphosphate + Isopentenyl diphosphate <=> Diphosphate + trans,trans-Farnesyl diphosphate (R02003, EC 2.5.1.10). Catalysed by farnesyl diphosphate synthase: Mrad2831_0612; geranylgeranyl diphosphate synthase, type II: Mrad2831_2821.
(3) trans,trans-Farnesyl diphosphate + Isopentenyl diphosphate <=> Geranylgeranyl diphosphate. trans,trans-Farnesyl diphosphate + Isopentenyl diphosphate <=> Diphosphate + Geranylgeranyl diphosphate (R02061, EC 2.5.1.29). Catalysed by geranylgeranyl diphosphate synthase, type II: Mrad2831_2821.

Further reactions
  3-Oxo-OPC8-CoA <=> OPC6-CoA. OPC6-CoA + Acetyl-CoA <=> CoA + 3-Oxo-OPC8-CoA (R07891, EC 2.3.1.16). Catalysed by acetyl-CoA acyltransferase: Mrad2831_1059.
  3-Oxo-OPC6-CoA <=> OPC4-CoA. OPC4-CoA + Acetyl-CoA <=> CoA + 3-Oxo-OPC6-CoA (R07895, EC 2.3.1.16). Catalysed by acetyl-CoA acyltransferase: Mrad2831_1059.
  3-Oxo-OPC4-CoA <=> (+)-7-Isojasmonic acid CoA. (+)-7-Isojasmonic acid CoA + Acetyl-CoA <=> CoA + 3-Oxo-OPC4-CoA (R07899, EC 2.3.1.16). Catalysed by acetyl-CoA acyltransferase: Mrad2831_1059.
  Acetyl-CoA <=> Acetoacetyl-CoA. 2 Acetyl-CoA <=> CoA + Acetoacetyl-CoA (R00238, EC 2.3.1.16, 2.3.1.9). Catalysed by acetyl-CoA C-acetyltransferase: Mrad2831_0003, Mrad2831_0689, Mrad2831_1059, Mrad2831_4451, Mrad2831_5118.
  trans-Anhydromevalonate 5-phosphate <=> Isopentenyl phosphate. trans-Anhydromevalonate 5-phosphate <=> Isopentenyl phosphate + CO2 (R12895, EC 4.1.1.126). Catalysed by flavin prenyltransferase: Mrad2831_4730.
  (5S,6S)-6-Amino-5-hydroxycyclohexa-1,3-diene-1-carboxylate <=> (1R,6S)-6-Amino-5-oxocyclohex-2-ene-1-carboxylate (R09707, EC 5.3.3.17). Catalysed by trans-2,3-dihydro-3-hydroxyanthranilate isomerase: Mrad2831_1148.
  2-Phosphoglycolate <=> Glycolate. 2-Phosphoglycolate + H2O <=> Glycolate + Orthophosphate (R01334, EC 3.1.3.18). Catalysed by phosphoglycolate phosphatase: Mrad2831_0854, Mrad2831_2701, Mrad2831_3973, Mrad2831_4445.
  Glycolate + Oxygen <=> Glyoxylate + Hydrogen peroxide (R00475, EC 1.1.3.15). Catalysed by glycolate dehydrogenase FAD-linked subunit: Mrad2831_4325; glycolate dehydrogenase FAD-binding subunit: Mrad2831_4651; glycolate dehydrogenase iron-sulfur subunit: Mrad2831_4650.
  Hydrogen peroxide <=> Oxygen. 2 Hydrogen peroxide <=> Oxygen + 2 H2O (R00009, EC 1.11.1.6). Catalysed by catalase: Mrad2831_0632, Mrad2831_1888, Mrad2831_4410.
  Glyoxylate + L-Glutamate <=> 2-Oxoglutarate + Glycine. Glycine + 2-Oxoglutarate <=> Glyoxylate + L-Glutamate (R00372, EC 2.6.1.44). Catalysed by alanine-glyoxylate transaminase / serine-glyoxylate transaminase / serine-pyruvate transaminase: Mrad2831_3670.
  Glycine <=> L-Serine. 5,10-Methylenetetrahydrofolate + Glycine + H2O <=> Tetrahydrofolate + L-Serine (R00945, EC 2.1.2.1). Catalysed by glycine hydroxymethyltransferase: Mrad2831_3956.
  L-Serine + Glyoxylate <=> Hydroxypyruvate + Glycine (R00588, EC 2.6.1.45). Catalysed by alanine-glyoxylate transaminase / serine-glyoxylate transaminase / serine-pyruvate transaminase: Mrad2831_3670.
  Hydroxypyruvate <=> D-Glycerate. D-Glycerate + NAD+ <=> Hydroxypyruvate + NADH + H+ (R01388, EC 1.1.1.26, 1.1.1.29, 1.1.1.81). Catalysed by glyoxylate reductase: Mrad2831_2688; glycerate dehydrogenase: Mrad2831_3669; glyoxylate/hydroxypyruvate reductase: Mrad2831_3212, Mrad2831_3223, Mrad2831_5498.
  Hydroxypyruvate <=> D-Glycerate. D-Glycerate + NADP+ <=> Hydroxypyruvate + NADPH + H+ (R01392, EC 1.1.1.79, 1.1.1.81). Catalysed by glyoxylate/hydroxypyruvate reductase: Mrad2831_3212, Mrad2831_3223, Mrad2831_5498.
  Glycine <=> Ammonia. Glycine + Tetrahydrofolate + NAD+ <=> 5,10-Methylenetetrahydrofolate + Ammonia + CO2 + NADH + H+ (R01221, EC 1.4.1.27). Catalysed by dihydrolipoyl dehydrogenase: Mrad2831_0926, Mrad2831_0994, Mrad2831_3724, Mrad2831_5611.
  Demethylmenaquinol <=> Menaquinol. Demethylmenaquinol + S-Adenosyl-L-methionine <=> Menaquinol + S-Adenosyl-L-homocysteine (R09736, EC 2.1.1.163). Catalysed by demethylmenaquinone methyltransferase / 2-methoxy-6-polyprenyl-1,4-benzoquinol methylase: Mrad2831_2670.
  D-Fructose 6-phosphate <=> D-Mannose 6-phosphate. D-Mannose 6-phosphate <=> D-Fructose 6-phosphate (R00772, EC 5.3.1.8). Catalysed by mannose-1-phosphate guanylyltransferase / mannose-6-phosphate isomerase: Mrad2831_5142.
  D-Mannose 6-phosphate <=> D-Mannose 1-phosphate (R01818, EC 5.4.2.8). Catalysed by phosphomannomutase: Mrad2831_1234.
  D-Mannose 1-phosphate <=> GDP-mannose. GTP + D-Mannose 1-phosphate <=> Diphosphate + GDP-mannose (R00885, EC 2.7.7.13). Catalysed by mannose-1-phosphate guanylyltransferase / mannose-6-phosphate isomerase: Mrad2831_5142.
  Glycine <=> 5-Aminolevulinate. Succinyl-CoA + Glycine <=> 5-Aminolevulinate + CoA + CO2 (R00830, EC 2.3.1.37). Catalysed by 5-aminolevulinate synthase: Mrad2831_1836, Mrad2831_3508.
  Anthraniloyl-CoA <=> 2-Methylquinolin-4-ol. Anthraniloyl-CoA + 2 Malonyl-CoA <=> 2-Methylquinolin-4-ol + 3 CO2 + 3 CoA (R12049, EC 2.3.1.-). Catalysed by acyl carrier protein: Mrad2831_1898.
  Indoleglycerol phosphate <=> Indole. Indoleglycerol phosphate <=> Indole + D-Glyceraldehyde 3-phosphate (R02340, EC 4.2.1.20). Catalysed by tryptophan synthase alpha chain: Mrad2831_3382; tryptophan synthase beta chain: Mrad2831_1872.
  L-Methionine <=> S-Adenosyl-L-methionine. Orthophosphate + Diphosphate + S-Adenosyl-L-methionine <=> ATP + L-Methionine + H2O (R00177, EC 2.5.1.6). Catalysed by S-adenosylmethionine synthetase: Mrad2831_4493.
  gamma-Carotene <=> 1'-Hydroxy-gamma-carotene. gamma-Carotene + H2O <=> 1'-Hydroxy-gamma-carotene (R07516, EC 4.2.1.131). Catalysed by carotenoid 1,2-hydratase: Mrad2831_2823.
  1'-Hydroxy-1',2'-dihydro-beta,psi-caroten-4'-one <=> Thiothece-474. 1'-Hydroxy-1',2'-dihydro-beta,psi-caroten-4'-one + S-Adenosyl-L-methionine <=> Thiothece-474 + S-Adenosyl-L-homocysteine (R12753, EC 2.1.1.210). Catalysed by demethylspheroidene O-methyltransferase: Mrad2831_2820.
  N6-Hydroxy-L-lysine <=> N6-Acetyl-N6-hydroxy-L-lysine. Acetyl-CoA + N6-Hydroxy-L-lysine <=> CoA + N6-Acetyl-N6-hydroxy-L-lysine (R03168, EC 2.3.1.102). Catalysed by acetyl CoA:N6-hydroxylysine acetyl transferase: Mrad2831_1346.
  L-Arogenate <=> L-Phenylalanine. L-Arogenate <=> L-Phenylalanine + H2O + CO2 (R00691, EC 4.2.1.51). Catalysed by prephenate dehydratase: Mrad2831_3650.
  L-Glutamate + L-Cysteine => gamma-L-Glutamyl-L-cysteine. ATP + L-Glutamate + L-Cysteine <=> ADP + Orthophosphate + gamma-L-Glutamyl-L-cysteine (R00894, EC 6.3.2.2). Catalysed by glutamate---cysteine ligase: Mrad2831_5385.
  L-Histidine => Hercynine. L-Histidine + 3 S-Adenosyl-L-methionine + H+ <=> Hercynine + 3 S-Adenosyl-L-homocysteine (R01169, EC 2.1.1.44). Catalysed by L-histidine Nalpha-methyltransferase: Mrad2831_0783, Mrad2831_4913.
  trans,trans-Farnesyl diphosphate <=> di-trans,poly-cis-Undecaprenyl diphosphate. trans,trans-Farnesyl diphosphate + 8 Isopentenyl diphosphate <=> di-trans,poly-cis-Undecaprenyl diphosphate + 8 Diphosphate (R06447, EC 2.5.1.31). Catalysed by undecaprenyl diphosphate synthase: Mrad2831_0802.
  trans,trans-Farnesyl diphosphate <=> all-trans-Octaprenyl diphosphate. trans,trans-Farnesyl diphosphate + 5 Isopentenyl diphosphate <=> all-trans-Octaprenyl diphosphate + 5 Diphosphate (R09248, EC 2.5.1.90). Catalysed by octaprenyl-diphosphate synthase: Mrad2831_5347.
  Acyl-carrier protein + Malonyl-CoA <=> Malonyl-[acyl-carrier protein]. Malonyl-CoA + Acyl-carrier protein <=> CoA + Malonyl-[acyl-carrier protein] (R01626, EC 2.3.1.39). Catalysed by [acyl-carrier-protein] S-malonyltransferase: Mrad2831_0172, Mrad2831_1896.
  Acetyl-CoA <=> Malonyl-CoA. ATP + Acetyl-CoA + HCO3- <=> ADP + Orthophosphate + Malonyl-CoA (R00742, EC 6.4.1.2). Catalysed by acetyl-CoA carboxylase, biotin carboxylase subunit: Mrad2831_2705; acetyl-CoA carboxylase carboxyl transferase subunit alpha: Mrad2831_1862; acetyl-CoA carboxylase carboxyl transferase subunit beta: Mrad2831_3381; acetyl-CoA carboxylase biotin carboxyl carrier protein: Mrad2831_2704.
  Acetaldehyde <=> Acetate. Acetaldehyde + NAD+ + H2O <=> Acetate + NADH + H+ (R00710, EC 1.2.1.3). Catalysed by aldehyde dehydrogenase (NAD+): Mrad2831_3253, Mrad2831_4757, Mrad2831_4827.
  Acetate <=> Acetyl-CoA. ATP + Acetate + CoA <=> AMP + Diphosphate + Acetyl-CoA (R00235, EC 6.2.1.1). Catalysed by acetyl-CoA synthetase: Mrad2831_3780, Mrad2831_5598.
  Propanoyl-CoA + Acetyl-CoA <=> 2-Methylacetoacetyl-CoA. Propanoyl-CoA + Acetyl-CoA <=> CoA + 2-Methylacetoacetyl-CoA (R00927, EC 2.3.1.16). Catalysed by acetyl-CoA acyltransferase: Mrad2831_1059.
  Acetaldehyde <=> Acetate. Acetaldehyde + NADP+ + H2O <=> Acetate + NADPH + H+ (R00711, EC 1.2.1.-). Catalysed by aldehyde dehydrogenase: Mrad2831_0149.
  Malonyl-CoA <=> Dodecanoyl-[acyl-carrier protein]. Malonyl-CoA + Acetyl-CoA <=> Dodecanoyl-[acyl-carrier protein] (R11671). Catalysed by 3-oxoacyl-[acyl-carrier protein] reductase: Mrad2831_0334, Mrad2831_1722, Mrad2831_1897, Mrad2831_2853, Mrad2831_3069, Mrad2831_5771; enoyl-[acyl-carrier protein] reductase I: Mrad2831_2682, Mrad2831_5525; [acyl-carrier-protein] S-malonyltransferase: Mrad2831_0172, Mrad2831_1896.
  L-Aspartate <=> Oxaloacetate. L-Aspartate + 2-Oxoglutarate <=> Oxaloacetate + L-Glutamate (R00355, EC 2.6.1.1). Catalysed by aspartate aminotransferase: Mrad2831_1791.
  Oxaloacetate <=> Phosphoenolpyruvate. ATP + Oxaloacetate <=> ADP + Phosphoenolpyruvate + CO2 (R00341, EC 4.1.1.49). Catalysed by phosphoenolpyruvate carboxykinase (ATP): Mrad2831_3144.
  Pyruvate <=> Phosphoenolpyruvate. ATP + Pyruvate <=> ADP + Phosphoenolpyruvate (R00200, EC 2.7.1.40). Catalysed by pyruvate kinase: Mrad2831_0128, Mrad2831_3358.
  Pyruvate <=> Acetyl-CoA. Pyruvate + CoA + NAD+ <=> Acetyl-CoA + CO2 + NADH + H+ (R00209, EC 1.2.1.104). Catalysed by pyruvate dehydrogenase E1 component subunit alpha: Mrad2831_0988; pyruvate dehydrogenase E1 component subunit beta: Mrad2831_0989; pyruvate dehydrogenase E1 component: Mrad2831_5613; dihydrolipoyl dehydrogenase: Mrad2831_0926, Mrad2831_0994, Mrad2831_3724, Mrad2831_5611; pyruvate dehydrogenase E2 component (dihydrolipoyllysine-residue acetyltransferase): Mrad2831_0992, Mrad2831_5612.
  4-Coumarate <=> 4-Hydroxystyrene. 4-Coumarate <=> 4-Hydroxystyrene + CO2 (R02952, EC 4.1.1.102). Catalysed by flavin prenyltransferase: Mrad2831_4730.
  Sinapyl alcohol <=> Syringyl lignin (R03919, EC 1.11.1.21). Catalysed by catalase-peroxidase: Mrad2831_4830.
  Dopamine <=> 3,4-Dihydroxyphenylacetaldehyde. Dopamine + H2O + Oxygen <=> 3,4-Dihydroxyphenylacetaldehyde + Ammonia + Hydrogen peroxide (R04300, EC 1.4.3.4). Catalysed by monoamine oxidase: Mrad2831_0785, Mrad2831_1384, Mrad2831_5276.
  L-Tyrosine <=> 3-(4-Hydroxyphenyl)pyruvate. L-Tyrosine + 2-Oxoglutarate <=> 3-(4-Hydroxyphenyl)pyruvate + L-Glutamate (R00734, EC 2.6.1.1, 2.6.1.57, 2.6.1.9). Catalysed by aspartate aminotransferase: Mrad2831_1791; histidinol-phosphate aminotransferase: Mrad2831_1875; aromatic-amino-acid transaminase: Mrad2831_3404.
  Coniferyl alcohol <=> Guaiacyl lignin (R02596, EC 1.11.1.21). Catalysed by catalase-peroxidase: Mrad2831_4830.
  4-Coumaryl alcohol <=> p-Hydroxyphenyl lignin (R04007, EC 1.11.1.21). Catalysed by catalase-peroxidase: Mrad2831_4830.
  Geranylgeranyl diphosphate <=> Phytyl diphosphate. Geranylgeranyl diphosphate + 3 H+ + 3 NADPH <=> Phytyl diphosphate + 3 NADP+ (R02063, EC 1.3.1.83). Catalysed by geranylgeranyl diphosphate/geranylgeranyl-bacteriochlorophyllide a reductase: Mrad2831_1854.
  all-trans-Neurosporene <=> Chloroxanthin. all-trans-Neurosporene + H2O <=> Chloroxanthin (R07532, EC 4.2.1.131). Catalysed by carotenoid 1,2-hydratase: Mrad2831_2823.
  Chloroxanthin <=> 3,4-Dihydrospheroidene. Chloroxanthin + S-Adenosyl-L-methionine <=> 3,4-Dihydrospheroidene + S-Adenosyl-L-homocysteine (R07533, EC 2.1.1.210). Catalysed by demethylspheroidene O-methyltransferase: Mrad2831_2820.
  Chloroxanthin <=> Demethylspheroidene (R07534, EC 1.3.99.27). Catalysed by 1-hydroxycarotenoid 3,4-desaturase: Mrad2831_2822.
  Demethylspheroidene <=> Spheroidene. Demethylspheroidene + S-Adenosyl-L-methionine <=> Spheroidene + S-Adenosyl-L-homocysteine (R07535, EC 2.1.1.210). Catalysed by demethylspheroidene O-methyltransferase: Mrad2831_2820.
  Spheroidene <=> Hydroxyspheroidene. Spheroidene + H2O <=> Hydroxyspheroidene (R07536, EC 4.2.1.131). Catalysed by carotenoid 1,2-hydratase: Mrad2831_2823.
  Spheroidenone <=> Hydroxyspheroidenone. Spheroidenone + H2O <=> Hydroxyspheroidenone (R07539, EC 4.2.1.131). Catalysed by carotenoid 1,2-hydratase: Mrad2831_2823.
  Dimethylallyl diphosphate <=> tRNA containing 6-isopentenyladenosine. Dimethylallyl diphosphate + tRNA adenine <=> Diphosphate + tRNA containing 6-isopentenyladenosine (R01122, EC 2.5.1.75). Catalysed by tRNA dimethylallyltransferase: Mrad2831_4532.
  Dimethylallyl diphosphate <=> 1-Hydroxy-2-methyl-2-butenyl 4-diphosphate. Dimethylallyl diphosphate + 2 Oxidized ferredoxin + H2O <=> 1-Hydroxy-2-methyl-2-butenyl 4-diphosphate + 2 Reduced ferredoxin + 2 H+ (R08210, EC 1.17.7.4). Catalysed by 4-hydroxy-3-methylbut-2-en-1-yl diphosphate reductase: Mrad2831_4312.
  Menaquinone <=> Menaquinol. Menaquinone + H+ + NADH <=> Menaquinol + NAD+ (R02964, EC 1.6.5.2). Catalysed by NAD(P)H dehydrogenase (quinone): Mrad2831_1088; NAD(P)H dehydrogenase (quinone): Mrad2831_3831; NAD(P)H dehydrogenase (quinone): Mrad2831_0164, Mrad2831_5255.
  Phylloquinol <=> Phylloquinone. Phylloquinone + NADH + H+ <=> Phylloquinol + NAD+ (R03816, EC 1.6.5.2). Catalysed by NAD(P)H dehydrogenase (quinone): Mrad2831_1088; NAD(P)H dehydrogenase (quinone): Mrad2831_3831; NAD(P)H dehydrogenase (quinone): Mrad2831_0164, Mrad2831_5255.
  2-Oxoglutarate <=> Succinyl-CoA. 2-Oxoglutarate + CoA + NAD+ <=> Succinyl-CoA + CO2 + NADH + H+ (R08549, EC 1.2.1.105). Catalysed by 2-oxoglutarate dehydrogenase E1 component: Mrad2831_0922; dihydrolipoyl dehydrogenase: Mrad2831_0926, Mrad2831_0994, Mrad2831_3724, Mrad2831_5611; 2-oxoglutarate dehydrogenase E2 component (dihydrolipoamide succinyltransferase): Mrad2831_0924.
  L-Glutamate <=> 2-Oxoglutarate. 2 L-Glutamate + NADP+ <=> L-Glutamine + 2-Oxoglutarate + NADPH + H+ (R00114, EC 1.4.1.13). Catalysed by glutamate synthase (NADPH) large chain: Mrad2831_0036; glutamate synthase (NADPH) small chain: Mrad2831_0037.
  L-Glutamate <=> L-Glutamyl 5-phosphate. ATP + L-Glutamate <=> ADP + L-Glutamyl 5-phosphate (R00239, EC 2.7.2.11). Catalysed by glutamate 5-kinase: Mrad2831_0104.
  L-Glutamate <=> N-Acetyl-L-glutamate. Acetyl-CoA + L-Glutamate <=> CoA + N-Acetyl-L-glutamate (R00259, EC 2.3.1.1). Catalysed by glutamate N-acetyltransferase / amino-acid N-acetyltransferase: Mrad2831_4942; N-acetylglutamate synthase: Mrad2831_0666.
  N-Acetyl-L-glutamate <=> N-Acetyl-L-glutamate 5-phosphate. ATP + N-Acetyl-L-glutamate <=> ADP + N-Acetyl-L-glutamate 5-phosphate (R02649, EC 2.7.2.8). Catalysed by acetylglutamate kinase: Mrad2831_0954.
  Uroporphyrinogen I <=> Coproporphyrinogen I. Uroporphyrinogen I <=> Coproporphyrinogen I + 4 CO2 (R04972, EC 4.1.1.37). Catalysed by uroporphyrinogen decarboxylase: Mrad2831_4298.
  Protoporphyrin <=> Magnesium protoporphyrin. ATP + Protoporphyrin + Magnesium cation + H2O <=> ADP + Orthophosphate + Magnesium protoporphyrin + 2 H+ (R03877, EC 6.6.1.1). Catalysed by magnesium chelatase subunit H: Mrad2831_1846; magnesium chelatase subunit D: Mrad2831_1834; magnesium chelatase subunit I: Mrad2831_1835.
  Magnesium protoporphyrin <=> Magnesium protoporphyrin monomethyl ester. S-Adenosyl-L-methionine + Magnesium protoporphyrin <=> S-Adenosyl-L-homocysteine + Magnesium protoporphyrin monomethyl ester (R04237, EC 2.1.1.11). Catalysed by magnesium-protoporphyrin O-methyltransferase: Mrad2831_1844.
  Magnesium protoporphyrin monomethyl ester <=> 13(1)-Hydroxy-magnesium-protoporphyrin IX 13-monomethyl ester. Magnesium protoporphyrin monomethyl ester + NADPH + H+ + Oxygen <=> 13(1)-Hydroxy-magnesium-protoporphyrin IX 13-monomethyl ester + NADP+ + H2O (R06265, EC 1.14.13.81). Catalysed by magnesium-protoporphyrin IX monomethyl ester (oxidative) cyclase: Mrad2831_1838.
  13(1)-Hydroxy-magnesium-protoporphyrin IX 13-monomethyl ester <=> 13(1)-Oxo-magnesium-protoporphyrin IX 13-monomethyl ester. 13(1)-Hydroxy-magnesium-protoporphyrin IX 13-monomethyl ester + NADPH + H+ + Oxygen <=> 13(1)-Oxo-magnesium-protoporphyrin IX 13-monomethyl ester + NADP+ + 2 H2O (R06266, EC 1.14.13.81). Catalysed by magnesium-protoporphyrin IX monomethyl ester (oxidative) cyclase: Mrad2831_1838.
  13(1)-Oxo-magnesium-protoporphyrin IX 13-monomethyl ester <=> Divinylprotochlorophyllide. 13(1)-Oxo-magnesium-protoporphyrin IX 13-monomethyl ester + NADPH + H+ + Oxygen <=> Divinylprotochlorophyllide + NADP+ + 2 H2O (R06267, EC 1.14.13.81). Catalysed by magnesium-protoporphyrin IX monomethyl ester (oxidative) cyclase: Mrad2831_1838.
  Heme <=> Heme O. Heme + H2O + trans,trans-Farnesyl diphosphate <=> Heme O + Diphosphate (R07411, EC 2.5.1.141). Catalysed by heme o synthase: Mrad2831_0031.
  Heme O <=> Heme A. Heme O + H2O + 2 Acceptor <=> Heme A + 2 Reduced acceptor (R07412, EC 1.17.99.9). Catalysed by heme a synthase: Mrad2831_2709.
  Heme <=> Biliverdin-IX-delta. Heme + 3 Reduced acceptor + 3 Oxygen <=> Biliverdin-IX-delta + CO + Fe2+ + 3 Acceptor + 3 H2O (R11816, EC 1.14.99.58). Catalysed by heme oxygenase (biliverdin-IX-beta and delta-forming): Mrad2831_3090.
  3-Phospho-D-glycerate <=> 3-Phospho-D-glyceroyl phosphate. ATP + 3-Phospho-D-glycerate <=> ADP + 3-Phospho-D-glyceroyl phosphate (R01512, EC 2.7.2.3). Catalysed by phosphoglycerate kinase: Mrad2831_0158.
  3-Phospho-D-glycerate <=> 3-Phosphonooxypyruvate. 3-Phospho-D-glycerate + NAD+ <=> 3-Phosphonooxypyruvate + NADH + H+ (R01513, EC 1.1.1.95). Catalysed by D-3-phosphoglycerate dehydrogenase / 2-oxoglutarate reductase: Mrad2831_1426, Mrad2831_1474, Mrad2831_2449, Mrad2831_3405, Mrad2831_4405.
  L-Serine <=> Pyruvate. L-Serine <=> Pyruvate + Ammonia (R00220, EC 4.3.1.17, 4.3.1.19). Catalysed by L-serine dehydratase: Mrad2831_2483; threonine dehydratase: Mrad2831_0627.
  L-Serine <=> O-Phospho-L-serine. O-Phospho-L-serine + H2O <=> L-Serine + Orthophosphate (R00582, EC 3.1.3.3). Catalysed by phosphoserine phosphatase: Mrad2831_4531.
  O-Phospho-L-serine <=> 3-Phosphonooxypyruvate. O-Phospho-L-serine + 2-Oxoglutarate <=> 3-Phosphonooxypyruvate + L-Glutamate (R04173, EC 2.6.1.52). Catalysed by phosphoserine aminotransferase: Mrad2831_3625.
  L-Cystathionine <=> L-Homocysteine. L-Cystathionine + H2O <=> L-Homocysteine + Ammonia + Pyruvate (R01286, EC 4.4.1.13). Catalysed by cysteine-S-conjugate beta-lyase: Mrad2831_2165.
  L-Homocysteine <=> L-Methionine. 5-Methyltetrahydrofolate + L-Homocysteine <=> Tetrahydrofolate + L-Methionine (R00946, EC 2.1.1.13). Catalysed by 5-methyltetrahydrofolate--homocysteine methyltransferase: Mrad2831_2123.
  2-(2'-Methylthio)ethylmalic acid <=> 3-(2'-Methylthio)ethylmalic acid (R08620, EC 4.2.1.170). Catalysed by 3-isopropylmalate/(R)-2-methylmalate dehydratase large subunit: Mrad2831_0764.
  2-Oxo-5-methylthiopentanoic acid <=> Homomethionine. 2-Oxo-5-methylthiopentanoic acid + L-Amino acid <=> Homomethionine + 2-Oxo acid (R08622, EC 2.6.1.-). Catalysed by branched-chain amino acid aminotransferase: Mrad2831_1636, Mrad2831_5588.
  D-Glycerate <=> 2-Phospho-D-glycerate. D-Glycerate + ATP <=> 2-Phospho-D-glycerate + ADP (R08572, EC 2.7.1.165). Catalysed by glycerate 2-kinase: Mrad2831_0126.
  2-Phospho-D-glycerate <=> Phosphoenolpyruvate. 2-Phospho-D-glycerate <=> Phosphoenolpyruvate + H2O (R00658, EC 4.2.1.11). Catalysed by enolase 1/2/3: Mrad2831_0984.
  2-Phospho-D-glycerate <=> 3-Phospho-D-glycerate (R01518, EC 5.4.2.11, 5.4.2.12). Catalysed by 2,3-bisphosphoglycerate-dependent phosphoglycerate mutase: Mrad2831_0115, Mrad2831_5270, Mrad2831_6372; 2,3-bisphosphoglycerate-independent phosphoglycerate mutase: Mrad2831_4623.
  Ammonia <=> L-Glutamine. L-Glutamine + H2O <=> L-Glutamate + Ammonia (R00256, EC 3.5.1.2, 3.5.1.38, 6.3.5.5). Catalysed by glutaminase: Mrad2831_3529; carbamoyl-phosphate synthase large subunit: Mrad2831_0567; carbamoyl-phosphate synthase small subunit: Mrad2831_0570; glutamin-(asparagin-)ase: Mrad2831_3427; phosphoribosylformylglycinamidine synthase subunit PurQ / glutaminase: Mrad2831_4360.
  L-Proline <=> (S)-1-Pyrroline-5-carboxylate. L-Proline + NAD+ <=> (S)-1-Pyrroline-5-carboxylate + NADH + H+ (R01248, EC 1.5.1.2). Catalysed by pyrroline-5-carboxylate reductase: Mrad2831_4946.
  L-Proline <=> (S)-1-Pyrroline-5-carboxylate. L-Proline + NADP+ <=> (S)-1-Pyrroline-5-carboxylate + NADPH + H+ (R01251, EC 1.5.1.2). Catalysed by pyrroline-5-carboxylate reductase: Mrad2831_4946.
  L-Proline <=> (S)-1-Pyrroline-5-carboxylate. L-Proline + Quinone <=> (S)-1-Pyrroline-5-carboxylate + Hydroquinone (R01253, EC 1.5.5.2). Catalysed by RHH-type transcriptional regulator, proline utilization regulon repressor / proline dehydrogenase / delta 1-pyrroline-5-carboxylate dehydrogenase: Mrad2831_3056.
  ATP + Glycerol <=> ADP + sn-Glycerol 3-phosphate (R00847, EC 2.7.1.30). Catalysed by glycerol kinase: Mrad2831_2178.
  ATP + Glycerone <=> ADP + Glycerone phosphate (R01011, EC 2.7.1.29). Catalysed by glycerone kinase: Mrad2831_2889.
  Links D-Glyceraldehyde and D-Glycerate. D-Glyceraldehyde + NAD+ + H2O <=> D-Glycerate + NADH + H+ (R01752, EC 1.2.1.3). Catalysed by aldehyde dehydrogenase (NAD+): Mrad2831_3253, Mrad2831_4757, Mrad2831_4827.
  Phosphatidate <=> CDP-diacylglycerol. CDP-diacylglycerol + H2O <=> CMP + Phosphatidate (R01797, EC 3.6.1.26). Catalysed by CDP-diacylglycerol pyrophosphatase: Mrad2831_4384, Mrad2831_4899, Mrad2831_5996.
  CDP-diacylglycerol <=> Phosphatidylserine. CDP-diacylglycerol + L-Serine <=> CMP + Phosphatidylserine (R01800, EC 2.7.8.8). Catalysed by CDP-diacylglycerol---serine O-phosphatidyltransferase: Mrad2831_1029.
  Phosphatidylserine <=> Phosphatidylethanolamine. Phosphatidylserine <=> Phosphatidylethanolamine + CO2 (R02055, EC 4.1.1.65). Catalysed by phosphatidylserine decarboxylase: Mrad2831_0342, Mrad2831_1028.
  Phosphatidate <=> CDP-diacylglycerol. CTP + Phosphatidate <=> Diphosphate + CDP-diacylglycerol (R01799, EC 2.7.7.41). Catalysed by phosphatidate cytidylyltransferase: Mrad2831_3445.
  Phosphatidate <=> 1-Acyl-sn-glycerol 3-phosphate. Phosphatidate + CoA <=> 1-Acyl-sn-glycerol 3-phosphate + Acyl-CoA (R02241, EC 2.3.1.51). Catalysed by 1-acyl-sn-glycerol-3-phosphate acyltransferase: Mrad2831_2439, Mrad2831_3747.
  1,2-Diacyl-sn-glycerol <=> Phosphatidate. ATP + 1,2-Diacyl-sn-glycerol <=> ADP + Phosphatidate (R02240, EC 2.7.1.107). Catalysed by diacylglycerol kinase (ATP): Mrad2831_0628.
  Phosphatidylethanolamine <=> Phosphatidyl-N-methylethanolamine. S-Adenosyl-L-methionine + Phosphatidylethanolamine <=> S-Adenosyl-L-homocysteine + Phosphatidyl-N-methylethanolamine (R02056, EC 2.1.1.17). Catalysed by phosphatidylethanolamine/phosphatidyl-N-methylethanolamine N-methyltransferase: Mrad2831_0345, Mrad2831_3921, Mrad2831_5064.
  Phosphatidyl-N-methylethanolamine <=> Phosphatidyl-N-dimethylethanolamine. S-Adenosyl-L-methionine + Phosphatidyl-N-methylethanolamine <=> S-Adenosyl-L-homocysteine + Phosphatidyl-N-dimethylethanolamine (R03424, EC 2.1.1.71). Catalysed by phosphatidylethanolamine/phosphatidyl-N-methylethanolamine N-methyltransferase: Mrad2831_0345, Mrad2831_3921, Mrad2831_5064.
  Phosphatidyl-N-dimethylethanolamine <=> Phosphatidylcholine. S-Adenosyl-L-methionine + Phosphatidyl-N-dimethylethanolamine <=> S-Adenosyl-L-homocysteine + Phosphatidylcholine (R01320, EC 2.1.1.71). Catalysed by phosphatidylethanolamine/phosphatidyl-N-methylethanolamine N-methyltransferase: Mrad2831_0345, Mrad2831_3921, Mrad2831_5064.
  ADP <=> ATP. ATP + NDP <=> ADP + Nucleoside triphosphate (R00331, EC 2.7.4.6). Catalysed by nucleoside-diphosphate kinase: Mrad2831_0488.
  L-Glutamate 5-semialdehyde <=> L-Glutamyl 5-phosphate. L-Glutamate 5-semialdehyde + Orthophosphate + NADP+ <=> L-Glutamyl 5-phosphate + NADPH + H+ (R03313, EC 1.2.1.41). Catalysed by glutamate-5-semialdehyde dehydrogenase: Mrad2831_0103.
  N-Acetyl-L-glutamate 5-semialdehyde <=> N-Acetyl-L-glutamate 5-phosphate. N-Acetyl-L-glutamate 5-semialdehyde + Orthophosphate + NADP+ <=> N-Acetyl-L-glutamate 5-phosphate + NADPH + H+ (R03443, EC 1.2.1.38). Catalysed by N-acetyl-gamma-glutamyl-phosphate reductase: Mrad2831_1180.
  L-Ornithine <=> Putrescine. L-Ornithine <=> Putrescine + CO2 (R00670, EC 4.1.1.17). Catalysed by ornithine decarboxylase: Mrad2831_4404, Mrad2831_4655.
  sn-Glycerol 3-phosphate <=> Glycerone phosphate. sn-Glycerol 3-phosphate + NAD+ <=> Glycerone phosphate + NADH + H+ (R00842, EC 1.1.1.94). Catalysed by glycerol-3-phosphate dehydrogenase (NAD(P)+): Mrad2831_1746.
  sn-Glycerol 3-phosphate <=> Glycerone phosphate. sn-Glycerol 3-phosphate + NADP+ <=> Glycerone phosphate + NADPH + H+ (R00844, EC 1.1.1.94). Catalysed by glycerol-3-phosphate dehydrogenase (NAD(P)+): Mrad2831_1746.
  sn-Glycerol 3-phosphate <=> Glycerone phosphate. sn-Glycerol 3-phosphate + FAD <=> Glycerone phosphate + FADH2 (R00848, EC 1.1.5.3). Catalysed by glycerol-3-phosphate dehydrogenase: Mrad2831_2179, Mrad2831_3269.
  sn-Glycerol 3-phosphate <=> 1-Acyl-sn-glycerol 3-phosphate. Acyl phosphate + sn-Glycerol 3-phosphate <=> 1-Acyl-sn-glycerol 3-phosphate + Orthophosphate (R12241, EC 2.3.1.275). Catalysed by acyl phosphate:glycerol-3-phosphate acyltransferase: Mrad2831_0473.
  D-Ribulose 5-phosphate <=> D-Xylulose 5-phosphate (R01529, EC 5.1.3.1). Catalysed by ribulose-phosphate 3-epimerase: Mrad2831_3557.
  2-Polyprenyl-6-methoxyphenol <=> 2-Polyprenyl-6-methoxy-1,4-benzoquinone. 2-Polyprenyl-6-methoxyphenol + Oxygen <=> 2-Polyprenyl-6-methoxy-1,4-benzoquinone + H2O (R08773, EC 1.14.13.-). Catalysed by 2-octaprenyl-6-methoxyphenol hydroxylase: Mrad2831_1660, Mrad2831_3629.
